SRR9205747.asm1 (Gibbons-Lab/2021_microbiome_course_data): Vitamins and Cofactor Biosynthesis
Organism: an organism or community that the file does not name
5 reactions and 3 genes.
The model file names no subsystems; reactions are grouped by the subsystem or pathway that their identifiers have in BiGG, VMH, KEGG or MetaCyc, so a group may be only a fragment of its pathway.

1. Hydroxymethylpyrimidine kinase (CTP) (HMPK2)
   4-Amino-5-hydroxymethyl-2-methylpyrimidine + CTP → 4-Amino-2-methyl-5-phosphomethylpyrimidine + CDP + H+  (cytosol)
   Genes: k141_0_149
   MetaNetX MNXR143165

2. Hydroxymethylpyrimidine kinase (UTP) (HMPK3)
   4-Amino-5-hydroxymethyl-2-methylpyrimidine + UTP → 4-Amino-2-methyl-5-phosphomethylpyrimidine + H+ + UDP  (cytosol)
   Genes: k141_0_149
   MetaNetX MNXR143166

3. Hydroxymethylpyrimidine kinase (GTP) (HMPK4)
   4-Amino-5-hydroxymethyl-2-methylpyrimidine + GTP → 4-Amino-2-methyl-5-phosphomethylpyrimidine + GDP + H+  (cytosol)
   Genes: k141_0_149
   MetaNetX MNXR143167

4. 5,10-methylenetetrahydrofolate reductase (FADH2) (MTHFR), EC 1.7.99.5
   FADH2 + H+ + 5,10-Methylenetetrahydrofolate → 5-Methyltetrahydrofolate + FAD  (cytosol)
   Genes: k141_98_61
   MetaNetX MNXR101753

5. Phosphopantothenate-cysteine ligase (PPNCL), EC 6.3.2.5
   D-4'-Phosphopantothenate + CTP + L-Cysteine → N-((R)-4-Phosphopantothenoyl)-L-cysteine + CDP + H+ + Phosphate  (cytosol)
   Genes: k141_52_6
   MetaNetX MNXR103118